Transport in Liquorilactobacillus vini JP7.8.9
Subsystem of Lactobacillus vini JP7.8.9 (Tjmoutinho/Lactobacillus), a genome-scale metabolic model of Liquorilactobacillus vini JP7.8.9. It holds 98 reactions and 103 genes.
The model file names no subsystems; reactions are grouped by the subsystem or pathway that their identifiers have in BiGG, VMH, KEGG or MetaCyc, so a group may be only a fragment of its pathway.

1. hydrogenase (ubiquinone-8: 2 protons), EC 1.18.99.1
   2 H+ [cytosol] + H2 [cytosol] + Ubiquinone-8 [cytosol] -> 2 H+ [extracellular] + Ubiquinol-8 [cytosol]
   Genes: 1133851_._3_._peg_._766 or 1133851_._3_._peg_._767

2. L-methionine R-oxide transport via ABC system
   H2O [cytosol] + ATP [cytosol] + L-methionine R-oxide [extracellular] -> ADP [cytosol] + Phosphate [cytosol] + H+ [cytosol] + L-methionine R-oxide [cytosol]
   Genes: (1133851_._3_._peg_._1382 or 1133851_._3_._peg_._6) and 1133851_._3_._peg_._1379

3. Lead (Pb+2) ABC transporter
   H2O [cytosol] + ATP [cytosol] + Pb [cytosol] -> ADP [cytosol] + Phosphate [cytosol] + H+ [cytosol] + Pb [extracellular]
   Genes: 1133851_._3_._peg_._1376 or 1133851_._3_._peg_._1377 or 1133851_._3_._peg_._1916 or 1133851_._3_._peg_._1948 or 1133851_._3_._peg_._2006 or 1133851_._3_._peg_._998

4. glycine transport in/out via proton symport, EC 2.A.3.1.-
   Glycine [extracellular] + H+ [extracellular] <-> Glycine [cytosol] + H+ [cytosol]
   Genes: 1133851_._3_._peg_._1390 or 1133851_._3_._peg_._1652 or 1133851_._3_._peg_._719

5. oligopeptide-transporting ATPase, EC 3.6.3.23, 3.A.1.5.-
   H2O [cytosol] + ATP [cytosol] + L-alanylglycine [extracellular] -> ADP [cytosol] + Phosphate [cytosol] + H+ [cytosol] + L-alanylglycine [cytosol]
   Genes: (1133851_._3_._peg_._1599 or 1133851_._3_._peg_._614) or 1133851_._3_._peg_._616 or (1133851_._3_._peg_._1598 or 1133851_._3_._peg_._615) or (1133851_._3_._peg_._1111 or 1133851_._3_._peg_._153 or 1133851_._3_._peg_._378 or 1133851_._3_._peg_._379 or 1133851_._3_._peg_._380 or 1133851_._3_._peg_._609 or 1133851_._3_._peg_._618 or 1133851_._3_._peg_._619 or 1133851_._3_._peg_._686 or 1133851_._3_._peg_._687 or 1133851_._3_._peg_._783 or 1133851_._3_._peg_._997)

6. Dipeptide transport via ABC system (ala-thr), EC 3.A.1.5.-
   H2O [cytosol] + ATP [cytosol] + ala-L-Thr-L [extracellular] -> ADP [cytosol] + Phosphate [cytosol] + H+ [cytosol] + ala-L-Thr-L [cytosol]
   Genes: (1133851_._3_._peg_._1599 or 1133851_._3_._peg_._614) or 1133851_._3_._peg_._616 or (1133851_._3_._peg_._1598 or 1133851_._3_._peg_._615) or (1133851_._3_._peg_._1111 or 1133851_._3_._peg_._153 or 1133851_._3_._peg_._378 or 1133851_._3_._peg_._379 or 1133851_._3_._peg_._380 or 1133851_._3_._peg_._609 or 1133851_._3_._peg_._618 or 1133851_._3_._peg_._619 or 1133851_._3_._peg_._686 or 1133851_._3_._peg_._687 or 1133851_._3_._peg_._783 or 1133851_._3_._peg_._997)

7. Dipeptide transport via ABC system (ala-glu), EC 3.A.1.5.-
   H2O [cytosol] + ATP [cytosol] + ala-L-glu-L [extracellular] -> ADP [cytosol] + Phosphate [cytosol] + H+ [cytosol] + ala-L-glu-L [cytosol]
   Genes: (1133851_._3_._peg_._1599 or 1133851_._3_._peg_._614) or 1133851_._3_._peg_._616 or (1133851_._3_._peg_._1598 or 1133851_._3_._peg_._615) or (1133851_._3_._peg_._1111 or 1133851_._3_._peg_._153 or 1133851_._3_._peg_._378 or 1133851_._3_._peg_._379 or 1133851_._3_._peg_._380 or 1133851_._3_._peg_._609 or 1133851_._3_._peg_._618 or 1133851_._3_._peg_._619 or 1133851_._3_._peg_._686 or 1133851_._3_._peg_._687 or 1133851_._3_._peg_._783 or 1133851_._3_._peg_._997)

8. salicin transport via PEP:Pyr PTS
   Phosphoenolpyruvate [cytosol] + Salicin [extracellular] <-> Pyruvate [cytosol] + Salicin-6P [cytosol]
   Genes: (1133851_._3_._peg_._11 or 1133851_._3_._peg_._1942) and (1133851_._3_._peg_._11 or 1133851_._3_._peg_._1942) and (1133851_._3_._peg_._11 or 1133851_._3_._peg_._1942) and (1133851_._3_._peg_._1970 or 1133851_._3_._peg_._803)

9. D-glucosamine transport via PEP:Pyr PTS
   Phosphoenolpyruvate [cytosol] + GLUM [extracellular] <-> Pyruvate [cytosol] + D-Glucosamine phosphate [cytosol]
   Genes: 1133851_._3_._peg_._1970 or 1133851_._3_._peg_._803

10. D-fructose transport via PEP:Pyr PTS
   Phosphoenolpyruvate [cytosol] + D-Fructose [extracellular] <-> Pyruvate [cytosol] + D-fructose-1-phosphate [cytosol]
   Genes: (1133851_._3_._peg_._125 or 1133851_._3_._peg_._422) and (1133851_._3_._peg_._1970 or 1133851_._3_._peg_._803) and 1133851_._3_._peg_._125 and 1133851_._3_._peg_._125

11. mannitol transport via PEP:Pyr PTS
   Phosphoenolpyruvate [cytosol] + D-Mannitol [extracellular] <-> Pyruvate [cytosol] + D-mannitol-1-phosphate [cytosol]
   Genes: 1133851_._3_._peg_._1970 or 1133851_._3_._peg_._803

12. maltose transport via PEP:Pyr PTS
   Phosphoenolpyruvate [cytosol] + Maltose [extracellular] <-> Pyruvate [cytosol] + maltose-6-phosphate [cytosol]
   Genes: 1133851_._3_._peg_._1970 or 1133851_._3_._peg_._803

13. sucrose transport via PEP:Pyr PTS
   Phosphoenolpyruvate [cytosol] + Sucrose [extracellular] <-> Pyruvate [cytosol] + 6-Phosphosucrose [cytosol]
   Genes: (1133851_._3_._peg_._1970 or 1133851_._3_._peg_._803) and 1133851_._3_._peg_._607 and 1133851_._3_._peg_._607

14. Galactitol transport via PEP:Pyr PTS
   Phosphoenolpyruvate [cytosol] + Dulcose [extracellular] <-> Pyruvate [cytosol] + Galactitol 1-phosphate [cytosol]
   Genes: (1133851_._3_._peg_._1970 or 1133851_._3_._peg_._803) and 1133851_._3_._peg_._1124

15. N-Acetyl-D-glucosamine transport via PEP:Pyr PTS
   Phosphoenolpyruvate [cytosol] + N-Acetyl-D-glucosamine [extracellular] <-> Pyruvate [cytosol] + N-Acetyl-D-glucosamine 6-phosphate [cytosol]
   Genes: 1133851_._3_._peg_._1970 or 1133851_._3_._peg_._803

16. arbutin transport via PEP:Pyr PTS
   Phosphoenolpyruvate [cytosol] + Ursin [extracellular] <-> Pyruvate [cytosol] + Arbutin-6P [cytosol]
   Genes: (1133851_._3_._peg_._11 or 1133851_._3_._peg_._1942) and (1133851_._3_._peg_._11 or 1133851_._3_._peg_._1942) and (1133851_._3_._peg_._11 or 1133851_._3_._peg_._1942) and (1133851_._3_._peg_._1970 or 1133851_._3_._peg_._803)

17. Lactose transport via PEP:Pyr PTS
   Phosphoenolpyruvate [cytosol] + LACT [extracellular] <-> Pyruvate [cytosol] + Lactose-6-phosphate [cytosol]
   Genes: 1133851_._3_._peg_._210 or 1133851_._3_._peg_._210

18. D-sorbitol transport via PEP:Pyr PTS
   Phosphoenolpyruvate [cytosol] + Sorbitol [extracellular] <-> Pyruvate [cytosol] + Sorbitol 6-phosphate [cytosol]
   Genes: 1133851_._3_._peg_._1970 or 1133851_._3_._peg_._803

19. D-mannose transport via PEP:Pyr PTS
   Phosphoenolpyruvate [cytosol] + D-Mannose [extracellular] <-> Pyruvate [cytosol] + D-mannose-6-phosphate [cytosol]
   Genes: (1133851_._3_._peg_._1965 or 1133851_._3_._peg_._420) or ((1133851_._3_._peg_._1964 or 1133851_._3_._peg_._421) and (1133851_._3_._peg_._1970 or 1133851_._3_._peg_._803) and 1133851_._3_._peg_._1740 and 1133851_._3_._peg_._1740)

20. D-glucose transport via PEP:Pyr PTS
   D-Glucose [extracellular] + Phosphoenolpyruvate [cytosol] <-> Pyruvate [cytosol] + D-glucose-6-phosphate [cytosol]
   Genes: 1133851_._3_._peg_._803 or ((1133851_._3_._peg_._1970 or 1133851_._3_._peg_._803) and 1133851_._3_._peg_._803)

21. trehalose transport via PEP:Pyr PTS
   Phosphoenolpyruvate [cytosol] + TRHL [extracellular] <-> Pyruvate [cytosol] + Trehalose 6-phosphate [cytosol]
   Genes: (1133851_._3_._peg_._1970 or 1133851_._3_._peg_._803) and 1133851_._3_._peg_._802 and 1133851_._3_._peg_._802

22. cellobiose transport via PEP:Pyr PTS
   Phosphoenolpyruvate [cytosol] + CELB [extracellular] <-> Pyruvate [cytosol] + cellobiose 6-phoshate [cytosol]
   Genes: ((1133851_._3_._peg_._1240 or 1133851_._3_._peg_._2278 or 1133851_._3_._peg_._454 or 1133851_._3_._peg_._810) and (1133851_._3_._peg_._2252 or 1133851_._3_._peg_._456 or 1133851_._3_._peg_._636 or 1133851_._3_._peg_._808)) or (1133851_._3_._peg_._1807 or 1133851_._3_._peg_._2251 or 1133851_._3_._peg_._455 or 1133851_._3_._peg_._637)

23. Cadmium-translocating P-type ATPase, EC 3.6.3.3, 3.6.3.46, 3.A.3.-.-
   H2O [cytosol] + ATP [cytosol] + Cd2+ [cytosol] -> ADP [cytosol] + Phosphate [cytosol] + H+ [cytosol] + Cd2+ [extracellular]
   Genes: 1133851_._3_._peg_._1376 or 1133851_._3_._peg_._1377 or 1133851_._3_._peg_._1916 or 1133851_._3_._peg_._1948 or 1133851_._3_._peg_._2006 or 1133851_._3_._peg_._998

24. ATP phosphohydrolase (glycerol-3-phosphate-importing), EC 3.6.3.20, 7.6.2.j
   H2O [cytosol] + ATP [cytosol] + Glycerol-3-phosphate [extracellular] -> ADP [cytosol] + Phosphate [cytosol] + H+ [cytosol] + Glycerol-3-phosphate [cytosol]
   Genes: 1133851_._3_._peg_._1084 or 1133851_._3_._peg_._1083

25. H2Ot5
   H2O [cytosol] -> H2O [extracellular]

26. Na+/glutamate symport
   L-Glutamate [extracellular] + Na+ [extracellular] <-> L-Glutamate [cytosol] + Na+ [cytosol]
   Genes: 1133851_._3_._peg_._390 or 1133851_._3_._peg_._743

27. oligopeptide-transporting ATPase, EC 3.6.3.23, 3.A.1.5.-
   H2O [cytosol] + ATP [cytosol] + Cys-Gly [extracellular] -> ADP [cytosol] + Phosphate [cytosol] + H+ [cytosol] + Cys-Gly [cytosol]
   Genes: (1133851_._3_._peg_._1599 or 1133851_._3_._peg_._614) or 1133851_._3_._peg_._616 or (1133851_._3_._peg_._1598 or 1133851_._3_._peg_._615) or (1133851_._3_._peg_._1111 or 1133851_._3_._peg_._153 or 1133851_._3_._peg_._378 or 1133851_._3_._peg_._379 or 1133851_._3_._peg_._380 or 1133851_._3_._peg_._609 or 1133851_._3_._peg_._618 or 1133851_._3_._peg_._619 or 1133851_._3_._peg_._686 or 1133851_._3_._peg_._687 or 1133851_._3_._peg_._783 or 1133851_._3_._peg_._997)

28. Ammonia transport via diffusion
   NH3 [extracellular] <-> NH3 [cytosol]
   Genes: 1133851_._3_._peg_._1290

29. iron (II) transport via ABC system
   H2O [cytosol] + ATP [cytosol] + Fe2+ [extracellular] -> ADP [cytosol] + Phosphate [cytosol] + H+ [cytosol] + Fe2+ [cytosol]
   Genes: 1133851_._3_._peg_._1051 or 1133851_._3_._peg_._1053 or 1133851_._3_._peg_._1054

30. oligopeptide-transporting ATPase, EC 3.6.3.23, 3.A.1.5.-
   H2O [cytosol] + ATP [cytosol] + Gly-Met [extracellular] -> ADP [cytosol] + Phosphate [cytosol] + H+ [cytosol] + Gly-Met [cytosol]
   Genes: (1133851_._3_._peg_._1599 or 1133851_._3_._peg_._614) or 1133851_._3_._peg_._616 or (1133851_._3_._peg_._1598 or 1133851_._3_._peg_._615) or (1133851_._3_._peg_._1111 or 1133851_._3_._peg_._153 or 1133851_._3_._peg_._378 or 1133851_._3_._peg_._379 or 1133851_._3_._peg_._380 or 1133851_._3_._peg_._609 or 1133851_._3_._peg_._618 or 1133851_._3_._peg_._619 or 1133851_._3_._peg_._686 or 1133851_._3_._peg_._687 or 1133851_._3_._peg_._783 or 1133851_._3_._peg_._997)

31. phosphate-transporting ATPase, EC 3.6.3.27, 3.A.1.7.-, 7.3.2.1
   H2O [cytosol] + ATP [cytosol] + Phosphate [extracellular] <-> ADP [cytosol] + 2 Phosphate [cytosol] + H+ [cytosol]
   Genes: (1133851_._3_._peg_._1057 or 1133851_._3_._peg_._1058 or 1133851_._3_._peg_._2392) and (1133851_._3_._peg_._1698 or 1133851_._3_._peg_._2151) and (1133851_._3_._peg_._1700 or 1133851_._3_._peg_._2149) and 1133851_._3_._peg_._1059

32. nonpolar-amino-acid-transporting ATPase, EC 3.6.3.22
   H2O [cytosol] + ATP [cytosol] + L-Methionine [extracellular] -> ADP [cytosol] + Phosphate [cytosol] + L-Methionine [cytosol] + H+ [cytosol]
   Genes: (1133851_._3_._peg_._1382 or 1133851_._3_._peg_._6) and 1133851_._3_._peg_._1379

33. cytochrome oxidase bo3 (ubiquinol-8: 2.5 protons)
   0.5 O2 [cytosol] + 2.5 H+ [cytosol] + Ubiquinol-8 [cytosol] -> H2O [cytosol] + 2.5 H+ [extracellular] + Ubiquinone-8 [cytosol]
   Genes: (1133851_._3_._peg_._766 or 1133851_._3_._peg_._767) and 1133851_._3_._peg_._768

34. zinc transport via ABC system, EC 3.A.1.15.-, 7.2.2.s
   H2O [cytosol] + ATP [cytosol] + Zn2+ [extracellular] -> ADP [cytosol] + Phosphate [cytosol] + Zn2+ [cytosol] + H+ [cytosol]
   Genes: 1133851_._3_._peg_._204

35. oligopeptide-transporting ATPase, EC 3.6.3.23, 3.A.1.5.-
   H2O [cytosol] + ATP [cytosol] + ala-L-asp-L [extracellular] -> ADP [cytosol] + Phosphate [cytosol] + H+ [cytosol] + ala-L-asp-L [cytosol]
   Genes: (1133851_._3_._peg_._1599 or 1133851_._3_._peg_._614) or 1133851_._3_._peg_._616 or (1133851_._3_._peg_._1598 or 1133851_._3_._peg_._615) or (1133851_._3_._peg_._1111 or 1133851_._3_._peg_._153 or 1133851_._3_._peg_._378 or 1133851_._3_._peg_._379 or 1133851_._3_._peg_._380 or 1133851_._3_._peg_._609 or 1133851_._3_._peg_._618 or 1133851_._3_._peg_._619 or 1133851_._3_._peg_._686 or 1133851_._3_._peg_._687 or 1133851_._3_._peg_._783 or 1133851_._3_._peg_._997)

36. Gly-Phe ABC transporters, EC 3.A.1.5.-
   H2O [cytosol] + ATP [cytosol] + Gly-Phe [extracellular] -> ADP [cytosol] + Phosphate [cytosol] + H+ [cytosol] + Gly-Phe [cytosol]
   Genes: (1133851_._3_._peg_._1599 or 1133851_._3_._peg_._614) or 1133851_._3_._peg_._616 or (1133851_._3_._peg_._1598 or 1133851_._3_._peg_._615) or (1133851_._3_._peg_._1111 or 1133851_._3_._peg_._153 or 1133851_._3_._peg_._378 or 1133851_._3_._peg_._379 or 1133851_._3_._peg_._380 or 1133851_._3_._peg_._609 or 1133851_._3_._peg_._618 or 1133851_._3_._peg_._619 or 1133851_._3_._peg_._686 or 1133851_._3_._peg_._687 or 1133851_._3_._peg_._783 or 1133851_._3_._peg_._997)

37. D-serine transport via proton symport, EC 2.A.3.1.-
   H+ [extracellular] + D-Serine [extracellular] <-> H+ [cytosol] + D-Serine [cytosol]
   Genes: 1133851_._3_._peg_._1390 or 1133851_._3_._peg_._1652 or 1133851_._3_._peg_._719

38. SERt2, EC 2.A.42.-.-
   L-Serine [extracellular] + H+ [extracellular] <-> L-Serine [cytosol] + H+ [cytosol]
   Genes: 1133851_._3_._peg_._1390 or 1133851_._3_._peg_._1652 or 1133851_._3_._peg_._719

39. D-xylose transport in via proton symport
   H+ [extracellular] + Xylose [extracellular] <-> H+ [cytosol] + Xylose [cytosol]
   Genes: 1133851_._3_._peg_._198 or 1133851_._3_._peg_._199

40. D-methionine transport via ABC system, EC 7.4.2.j
   H2O [cytosol] + ATP [cytosol] + D-Methionine [extracellular] -> ADP [cytosol] + Phosphate [cytosol] + H+ [cytosol] + D-Methionine [cytosol]
   Genes: (1133851_._3_._peg_._1382 or 1133851_._3_._peg_._6) and 1133851_._3_._peg_._1379

41. Gly-Cys ABC transporters, EC 3.A.1.5.-
   H2O [cytosol] + ATP [cytosol] + Gly-Cys [extracellular] -> ADP [cytosol] + Phosphate [cytosol] + H+ [cytosol] + Gly-Cys [cytosol]
   Genes: (1133851_._3_._peg_._1599 or 1133851_._3_._peg_._614) or 1133851_._3_._peg_._616 or (1133851_._3_._peg_._1598 or 1133851_._3_._peg_._615) or (1133851_._3_._peg_._1111 or 1133851_._3_._peg_._153 or 1133851_._3_._peg_._378 or 1133851_._3_._peg_._379 or 1133851_._3_._peg_._380 or 1133851_._3_._peg_._609 or 1133851_._3_._peg_._618 or 1133851_._3_._peg_._619 or 1133851_._3_._peg_._686 or 1133851_._3_._peg_._687 or 1133851_._3_._peg_._783 or 1133851_._3_._peg_._997)

42. Xanthine ion-coupled transport, EC 2.A.40.-.-
   H+ [extracellular] + XAN [extracellular] <-> H+ [cytosol] + XAN [cytosol]
   Genes: 1133851_._3_._peg_._2351

43. oligopeptide-transporting ATPase, EC 3.6.3.23, 3.A.1.5.-
   H2O [cytosol] + ATP [cytosol] + Gly-Gln [extracellular] -> ADP [cytosol] + Phosphate [cytosol] + H+ [cytosol] + Gly-Gln [cytosol]
   Genes: (1133851_._3_._peg_._1599 or 1133851_._3_._peg_._614) or 1133851_._3_._peg_._616 or (1133851_._3_._peg_._1598 or 1133851_._3_._peg_._615) or (1133851_._3_._peg_._1111 or 1133851_._3_._peg_._153 or 1133851_._3_._peg_._378 or 1133851_._3_._peg_._379 or 1133851_._3_._peg_._380 or 1133851_._3_._peg_._609 or 1133851_._3_._peg_._618 or 1133851_._3_._peg_._619 or 1133851_._3_._peg_._686 or 1133851_._3_._peg_._687 or 1133851_._3_._peg_._783 or 1133851_._3_._peg_._997)

44. allantoin transport in via proton symport
   H+ [extracellular] + Allantoin [extracellular] <-> H+ [cytosol] + Allantoin [cytosol]
   Genes: 1133851_._3_._peg_._1615 or 1133851_._3_._peg_._1616

45. riboflavin transport in via proton symport
   H+ [extracellular] + Riboflavin [extracellular] <-> H+ [cytosol] + Riboflavin [cytosol]
   Genes: 1133851_._3_._peg_._1752

46. D-alanine transport via proton symport, EC 2.A.3.1.-
   H+ [extracellular] + D-Alanine [extracellular] <-> H+ [cytosol] + D-Alanine [cytosol]
   Genes: (1133851_._3_._peg_._1390 or 1133851_._3_._peg_._1652 or 1133851_._3_._peg_._719) or (1133851_._3_._peg_._1390 or 1133851_._3_._peg_._1652 or 1133851_._3_._peg_._719)

47. cytosine transport in via proton symport
   H+ [extracellular] + Cytosine [extracellular] <-> H+ [cytosol] + Cytosine [cytosol]
   Genes: 1133851_._3_._peg_._1615 or 1133851_._3_._peg_._1616

48. Na+/malate symporter
   L-Malate [extracellular] + Na+ [extracellular] <-> L-Malate [cytosol] + Na+ [cytosol]
   Genes: 1133851_._3_._peg_._1308

49. a-ketoglutarate/malate translocator, extracellular
   2-Oxoglutarate [cytosol] + L-Malate [extracellular] <-> 2-Oxoglutarate [extracellular] + L-Malate [cytosol]
   Genes: 1133851_._3_._peg_._1309

50. Transport of a-ketoglutarate, extracellular, EC 2.A.1.6.-
   2-Oxoglutarate [extracellular] + H+ [extracellular] <-> 2-Oxoglutarate [cytosol] + H+ [cytosol]
   Genes: 1133851_._3_._peg_._1308

51. Maltose permease MAL31, EC 2.A.56.-.-
   H+ [extracellular] + L-Malate [extracellular] <-> H+ [cytosol] + L-Malate [cytosol]
   Genes: 1133851_._3_._peg_._1308

52. K(+)-importing ATPase, EC 3.6.3.10, 3.6.3.12, 7.2.2.d
   H2O [cytosol] + ATP [cytosol] + K+ [extracellular] -> ADP [cytosol] + Phosphate [cytosol] + H+ [cytosol] + K+ [cytosol]
   Genes: 1133851_._3_._peg_._2088 or (1133851_._3_._peg_._2157 or 1133851_._3_._peg_._2372) or 1133851_._3_._peg_._2087

53. Thiamine transporter
   H+ [extracellular] + Thiamin [extracellular] <-> H+ [cytosol] + Thiamin [cytosol]
   Genes: 1133851_._3_._peg_._1615 or 1133851_._3_._peg_._1616

54. Gly-Try ABC transporters, EC 3.A.1.5.-
   H2O [cytosol] + ATP [cytosol] + Gly-Tyr [extracellular] -> ADP [cytosol] + Phosphate [cytosol] + H+ [cytosol] + Gly-Tyr [cytosol]
   Genes: (1133851_._3_._peg_._1599 or 1133851_._3_._peg_._614) or 1133851_._3_._peg_._616 or (1133851_._3_._peg_._1598 or 1133851_._3_._peg_._615) or (1133851_._3_._peg_._1111 or 1133851_._3_._peg_._153 or 1133851_._3_._peg_._378 or 1133851_._3_._peg_._379 or 1133851_._3_._peg_._380 or 1133851_._3_._peg_._609 or 1133851_._3_._peg_._618 or 1133851_._3_._peg_._619 or 1133851_._3_._peg_._686 or 1133851_._3_._peg_._687 or 1133851_._3_._peg_._783 or 1133851_._3_._peg_._997)

55. ATP phosphohydrolase (ferric-ion-transporting), EC 3.6.3.30, 7.2.2.e
   H2O [cytosol] + ATP [cytosol] + fe3 [extracellular] -> ADP [cytosol] + Phosphate [cytosol] + H+ [cytosol] + fe3 [cytosol]

56. Proton sodium antiport
   H+ [cytosol] + Na+ [extracellular] <-> H+ [extracellular] + Na+ [cytosol]
   Genes: 1133851_._3_._peg_._412 or 1133851_._3_._peg_._412

57. manganese transport in via proton symport, EC 2.A.55.-.-
   Mn2+ [extracellular] + H+ [extracellular] -> Mn2+ [cytosol] + H+ [cytosol]
   Genes: 1133851_._3_._peg_._2106 or 1133851_._3_._peg_._2388 or 1133851_._3_._peg_._440

58. cobalt transport in/out via permease (no H+)
   Co2+ [cytosol] <-> Co2+ [extracellular]
   Genes: 1133851_._3_._peg_._1637 or 1133851_._3_._peg_._300

59. L-methionine S-oxide transport via ABC system
   H2O [cytosol] + ATP [cytosol] + L-Methionine S-oxide [extracellular] -> ADP [cytosol] + Phosphate [cytosol] + H+ [cytosol] + L-Methionine S-oxide [cytosol]
   Genes: (1133851_._3_._peg_._1382 or 1133851_._3_._peg_._6) and 1133851_._3_._peg_._1379

60. chlorideion transport out via diffusion
   Cl- [cytosol] <-> Cl- [extracellular]
   Genes: 1133851_._3_._peg_._2488 or 1133851_._3_._peg_._2489

61. Mercury (Hg+2) ABC transporter
   H2O [cytosol] + ATP [cytosol] + Hg2+ [cytosol] -> ADP [cytosol] + Phosphate [cytosol] + H+ [cytosol] + Hg2+ [extracellular]
   Genes: 1133851_._3_._peg_._1376 or 1133851_._3_._peg_._1377 or 1133851_._3_._peg_._1916 or 1133851_._3_._peg_._1948 or 1133851_._3_._peg_._2006 or 1133851_._3_._peg_._998

62. oligopeptide-transporting ATPase, EC 3.6.3.23, 3.A.1.5.-
   H2O [cytosol] + ATP [cytosol] + Ala-Leu [extracellular] -> ADP [cytosol] + Phosphate [cytosol] + H+ [cytosol] + Ala-Leu [cytosol]
   Genes: (1133851_._3_._peg_._1599 or 1133851_._3_._peg_._614) or 1133851_._3_._peg_._616 or (1133851_._3_._peg_._1598 or 1133851_._3_._peg_._615) or (1133851_._3_._peg_._1111 or 1133851_._3_._peg_._153 or 1133851_._3_._peg_._378 or 1133851_._3_._peg_._379 or 1133851_._3_._peg_._380 or 1133851_._3_._peg_._609 or 1133851_._3_._peg_._618 or 1133851_._3_._peg_._619 or 1133851_._3_._peg_._686 or 1133851_._3_._peg_._687 or 1133851_._3_._peg_._783 or 1133851_._3_._peg_._997)

63. oligopeptide-transporting ATPase, EC 3.6.3.23
   H2O [cytosol] + ATP [cytosol] + gly-asp-L [extracellular] -> ADP [cytosol] + Phosphate [cytosol] + H+ [cytosol] + gly-asp-L [cytosol]
   Genes: (1133851_._3_._peg_._1599 or 1133851_._3_._peg_._614) or 1133851_._3_._peg_._616 or (1133851_._3_._peg_._1598 or 1133851_._3_._peg_._615) or (1133851_._3_._peg_._1111 or 1133851_._3_._peg_._153 or 1133851_._3_._peg_._378 or 1133851_._3_._peg_._379 or 1133851_._3_._peg_._380 or 1133851_._3_._peg_._609 or 1133851_._3_._peg_._618 or 1133851_._3_._peg_._619 or 1133851_._3_._peg_._686 or 1133851_._3_._peg_._687 or 1133851_._3_._peg_._783 or 1133851_._3_._peg_._997)

64. cytochrome oxidase bd (menaquinol-8: 2 protons)
   0.5 O2 [cytosol] + 2 H+ [cytosol] + Menaquinol 8 [cytosol] -> H2O [cytosol] + 2 H+ [extracellular] + Menaquinone 8 [cytosol]
   Genes: (1133851_._3_._peg_._766 or 1133851_._3_._peg_._767) or 1133851_._3_._peg_._768

65. Hypoxanthine ion-coupled transport
   H+ [extracellular] + HYXN [extracellular] <-> H+ [cytosol] + HYXN [cytosol]
   Genes: 1133851_._3_._peg_._522 or 1133851_._3_._peg_._750 or 1133851_._3_._peg_._763

66. Dipeptide transport via ABC system (gly-pro-L), EC 3.A.1.5.-
   H2O [cytosol] + ATP [cytosol] + gly-pro-L [extracellular] -> ADP [cytosol] + Phosphate [cytosol] + H+ [cytosol] + gly-pro-L [cytosol]
   Genes: (1133851_._3_._peg_._1599 or 1133851_._3_._peg_._614) or 1133851_._3_._peg_._616 or (1133851_._3_._peg_._1598 or 1133851_._3_._peg_._615) or (1133851_._3_._peg_._1111 or 1133851_._3_._peg_._153 or 1133851_._3_._peg_._378 or 1133851_._3_._peg_._379 or 1133851_._3_._peg_._380 or 1133851_._3_._peg_._609 or 1133851_._3_._peg_._618 or 1133851_._3_._peg_._619 or 1133851_._3_._peg_._686 or 1133851_._3_._peg_._687 or 1133851_._3_._peg_._783 or 1133851_._3_._peg_._997)

67. Gly-Leu ABC transporters, EC 3.A.1.5.-
   H2O [cytosol] + ATP [cytosol] + Gly-Leu [extracellular] -> ADP [cytosol] + Phosphate [cytosol] + H+ [cytosol] + Gly-Leu [cytosol]
   Genes: (1133851_._3_._peg_._1599 or 1133851_._3_._peg_._614) or 1133851_._3_._peg_._616 or (1133851_._3_._peg_._1598 or 1133851_._3_._peg_._615) or (1133851_._3_._peg_._1111 or 1133851_._3_._peg_._153 or 1133851_._3_._peg_._378 or 1133851_._3_._peg_._379 or 1133851_._3_._peg_._380 or 1133851_._3_._peg_._609 or 1133851_._3_._peg_._618 or 1133851_._3_._peg_._619 or 1133851_._3_._peg_._686 or 1133851_._3_._peg_._687 or 1133851_._3_._peg_._783 or 1133851_._3_._peg_._997)

68. Biotin ABC transporter
   H2O [cytosol] + ATP [cytosol] + BIOT [extracellular] -> ADP [cytosol] + Phosphate [cytosol] + H+ [cytosol] + BIOT [cytosol]
   Genes: 1133851_._3_._peg_._1883

69. O2 transport via diffusion
   O2 [extracellular] <-> O2 [cytosol]

70. Dipeptide transport via ABC system (gly-glu)
   H2O [cytosol] + ATP [cytosol] + gly-glu-L [extracellular] -> ADP [cytosol] + Phosphate [cytosol] + H+ [cytosol] + gly-glu-L [cytosol]
   Genes: (1133851_._3_._peg_._1599 or 1133851_._3_._peg_._614) or 1133851_._3_._peg_._616 or (1133851_._3_._peg_._1598 or 1133851_._3_._peg_._615) or (1133851_._3_._peg_._1111 or 1133851_._3_._peg_._153 or 1133851_._3_._peg_._378 or 1133851_._3_._peg_._379 or 1133851_._3_._peg_._380 or 1133851_._3_._peg_._609 or 1133851_._3_._peg_._618 or 1133851_._3_._peg_._619 or 1133851_._3_._peg_._686 or 1133851_._3_._peg_._687 or 1133851_._3_._peg_._783 or 1133851_._3_._peg_._997)

71. oligopeptide-transporting ATPase, EC 3.6.3.23, 3.A.1.5.-
   H2O [cytosol] + ATP [cytosol] + Ala-Gln [extracellular] -> ADP [cytosol] + Phosphate [cytosol] + H+ [cytosol] + Ala-Gln [cytosol]
   Genes: (1133851_._3_._peg_._1599 or 1133851_._3_._peg_._614) or 1133851_._3_._peg_._616 or (1133851_._3_._peg_._1598 or 1133851_._3_._peg_._615) or (1133851_._3_._peg_._1111 or 1133851_._3_._peg_._153 or 1133851_._3_._peg_._378 or 1133851_._3_._peg_._379 or 1133851_._3_._peg_._380 or 1133851_._3_._peg_._609 or 1133851_._3_._peg_._618 or 1133851_._3_._peg_._619 or 1133851_._3_._peg_._686 or 1133851_._3_._peg_._687 or 1133851_._3_._peg_._783 or 1133851_._3_._peg_._997)

72. Uracil permease, EC 2.A.40.-.-
   H+ [extracellular] + Uracil [extracellular] <-> H+ [cytosol] + Uracil [cytosol]
   Genes: 1133851_._3_._peg_._1615 or 1133851_._3_._peg_._1616

73. Dipeptide transport via ABC system (met-ala), EC 3.A.1.5.-
   H2O [cytosol] + ATP [cytosol] + met-L-ala-L [extracellular] -> ADP [cytosol] + Phosphate [cytosol] + H+ [cytosol] + met-L-ala-L [cytosol]
   Genes: (1133851_._3_._peg_._1599 or 1133851_._3_._peg_._614) or 1133851_._3_._peg_._616 or (1133851_._3_._peg_._1598 or 1133851_._3_._peg_._615) or (1133851_._3_._peg_._1111 or 1133851_._3_._peg_._153 or 1133851_._3_._peg_._378 or 1133851_._3_._peg_._379 or 1133851_._3_._peg_._380 or 1133851_._3_._peg_._609 or 1133851_._3_._peg_._618 or 1133851_._3_._peg_._619 or 1133851_._3_._peg_._686 or 1133851_._3_._peg_._687 or 1133851_._3_._peg_._783 or 1133851_._3_._peg_._997)

74. Dipeptide transport via ABC system (gly-asn), EC 3.A.1.5.-
   H2O [cytosol] + ATP [cytosol] + gly-asn-L [extracellular] -> ADP [cytosol] + Phosphate [cytosol] + H+ [cytosol] + gly-asn-L [cytosol]
   Genes: (1133851_._3_._peg_._1599 or 1133851_._3_._peg_._614) or 1133851_._3_._peg_._616 or (1133851_._3_._peg_._1598 or 1133851_._3_._peg_._615) or (1133851_._3_._peg_._1111 or 1133851_._3_._peg_._153 or 1133851_._3_._peg_._378 or 1133851_._3_._peg_._379 or 1133851_._3_._peg_._380 or 1133851_._3_._peg_._609 or 1133851_._3_._peg_._618 or 1133851_._3_._peg_._619 or 1133851_._3_._peg_._686 or 1133851_._3_._peg_._687 or 1133851_._3_._peg_._783 or 1133851_._3_._peg_._997)

75. Potassium uptake, EC 1.A.1.-.-
   K+ [extracellular] <-> K+ [cytosol]
   Genes: 1133851_._3_._peg_._1520

76. oligopeptide-transporting ATPase, EC 3.6.3.23, 3.A.1.5.-
   H2O [cytosol] + ATP [cytosol] + Ala-His [extracellular] -> ADP [cytosol] + Phosphate [cytosol] + H+ [cytosol] + Ala-His [cytosol]
   Genes: (1133851_._3_._peg_._1599 or 1133851_._3_._peg_._614) or 1133851_._3_._peg_._616 or (1133851_._3_._peg_._1598 or 1133851_._3_._peg_._615) or (1133851_._3_._peg_._1111 or 1133851_._3_._peg_._153 or 1133851_._3_._peg_._378 or 1133851_._3_._peg_._379 or 1133851_._3_._peg_._380 or 1133851_._3_._peg_._609 or 1133851_._3_._peg_._618 or 1133851_._3_._peg_._619 or 1133851_._3_._peg_._686 or 1133851_._3_._peg_._687 or 1133851_._3_._peg_._783 or 1133851_._3_._peg_._997)

77. thiamine transport via ABC system, EC 7.6.2.p
   H2O [cytosol] + ATP [cytosol] + Thiamin [extracellular] -> ADP [cytosol] + Phosphate [cytosol] + H+ [cytosol] + Thiamin [cytosol]
   Genes: 1133851_._3_._peg_._405 and 1133851_._3_._peg_._542

78. CO2 transporter via diffusion
   CO2 [extracellular] <-> CO2 [cytosol]

79. sulfate transport in via proton symport, EC 2.A.53.-.-
   Sulfate [extracellular] + H+ [extracellular] -> Sulfate [cytosol] + H+ [cytosol]

80. Octadecanoate transport via proton symport
   H+ [extracellular] + ocdca [extracellular] -> H+ [cytosol] + ocdca [cytosol]

81. M-diaminopimelic acid ABC transport, EC 7.4.2.-
   H2O [cytosol] + ATP [cytosol] + meso-2,6-Diaminopimelate [extracellular] -> ADP [cytosol] + Phosphate [cytosol] + H+ [cytosol] + meso-2,6-Diaminopimelate [cytosol]

82. spermidine transport via ABC system, EC 3.6.3.31
   H2O [cytosol] + ATP [cytosol] + Spermidine [extracellular] -> ADP [cytosol] + Phosphate [cytosol] + H+ [cytosol] + Spermidine [cytosol]

83. L-valine transport in via proton symport
   H+ [extracellular] + L-Valine [extracellular] -> H+ [cytosol] + L-Valine [cytosol]

84. Heme transport via ABC system
   H2O [cytosol] + ATP [cytosol] + Heme [extracellular] -> ADP [cytosol] + Phosphate [cytosol] + Heme [cytosol] + H+ [cytosol]

85. Menaquinone transport
   Menaquinone 7 [extracellular] -> Menaquinone 7 [cytosol]

86. calcium transport in/out via proton antiporter, EC 2.A.19.-.-
   Ca2+ [extracellular] + H+ [cytosol] -> Ca2+ [cytosol] + H+ [extracellular]

87. S-Adenosyl-L-homocysteine transporter
   S-Ribosylhomocysteine [cytosol] -> S-Ribosylhomocysteine [extracellular]

88. NMN permease
   Nicotinamide ribonucleotide [extracellular] -> Nicotinamide ribonucleotide [cytosol]

89. ATP-dependent permease AUS1
   Lanosterol [extracellular] -> Lanosterol [cytosol]

90. L-tryptophan transport in via proton symport, EC 2.A.3.1.-
   L-Tryptophan [extracellular] + H+ [extracellular] -> L-Tryptophan [cytosol] + H+ [cytosol]

91. folate transport via proton simport
   H+ [extracellular] + Folate [extracellular] -> H+ [cytosol] + Folate [cytosol]

92. L-lysine reversible transport via proton symport
   L-Lysine [extracellular] + H+ [extracellular] -> L-Lysine [cytosol] + H+ [cytosol]

93. Pantothenate sodium symporter
   PAN [extracellular] + Na+ [extracellular] -> PAN [cytosol] + Na+ [cytosol]

94. Branched chain amino acid:H+ symporter (Isoleucine)
   H+ [extracellular] + L-Isoleucine [extracellular] -> H+ [cytosol] + L-Isoleucine [cytosol]

95. Copper transport via ABC system
   H2O [cytosol] + ATP [cytosol] + Cu2+ [extracellular] -> ADP [cytosol] + Phosphate [cytosol] + Cu2+ [cytosol] + H+ [cytosol]
   Genes: 1133851_._3_._peg_._1376 or 1133851_._3_._peg_._1377 or 1133851_._3_._peg_._1916 or 1133851_._3_._peg_._1948 or 1133851_._3_._peg_._2006 or 1133851_._3_._peg_._998

96. Copper-transporting ATPase, EC 3.6.3.-, 3.6.3.4, 3.A.3.-.-
   H2O [cytosol] + ATP [cytosol] + Cu2+ [cytosol] -> ADP [cytosol] + Phosphate [cytosol] + Cu2+ [extracellular] + H+ [cytosol]
   Genes: 1133851_._3_._peg_._1376 or 1133851_._3_._peg_._1377 or 1133851_._3_._peg_._1916 or 1133851_._3_._peg_._1948 or 1133851_._3_._peg_._2006 or 1133851_._3_._peg_._998

97. Mg2+-importing ATPase, EC 3.6.3.2, 7.2.2.m
   H2O [cytosol] + ATP [cytosol] + Mg [extracellular] -> ADP [cytosol] + Phosphate [cytosol] + H+ [cytosol] + Mg [cytosol]

98. magnesium transport in/out via permease (no H+), EC 1.A.35.-.-
   Mg [cytosol] <-> Mg [extracellular]
   Genes: 1133851_._3_._peg_._1637 or 1133851_._3_._peg_._300